mko_bigg_model (xinlia/BuildGEM): NAD Metabolism
Organism: Methylomonas koyamae
4 reactions.
The model file names no subsystems; reactions are grouped by the subsystem or pathway that their identifiers have in BiGG, VMH, KEGG or MetaCyc, so a group may be only a fragment of its pathway.

reaction | equation | compartment | EC | gene rule | PMID
NADS2: Nicotinate-mononucleotide adenylyltransferase | Deamino-NAD+ + ATP C10H12N5O13P3 + L-Glutamine + H2O => AMP C10H12N5O7P + L-Glutamate + H+ + NAD+ + Diphosphate | cytosol | 6.3.5.1 | - | -
NMNHYD: Nicotinamide ribonucleotide phosphohydrolase | H2O + NMN C11H14N2O8P => N Ribosylnicotinamide C11H15N2O5 + Phosphate | cytosol | 3.1.3.-, 3.1.3.5 | - | -
DNADDP: Deamino-NAD+ nucleotidohydrolase | Deamino-NAD+ + H2O => AMP C10H12N5O7P + 2 H+ + Nicotinate D-ribonucleotide | cytosol | 3.6.1.22, 3.6.1.9 | - | -
NT5C: 5'-nucleotidase | H2O + Nicotinate D-ribonucleotide => Nicotinate D-ribonucleoside + Phosphate | cytosol | 3.1.3.-, 3.1.3.5 | - | -